cys_ana (SBRG/MetPath): Intracellular demand
Organism: Escherichia coli str. K-12 substr. MG1655
6 reactions.

Boundary reactions, cytosol, leaves the system: P-Cresol; 5'-deoxyribose; Aminoacetaldehyde; S-Adenosyl-4-methylthio-2-oxobutanoate; (2R,4S)-2-methyl-2,3,3,4-tetrahydroxytetrahydrofuran; Oxamate.